AGORA2 Enterococcus faecalis SF105: Galactose metabolism
Organism: Enterococcus faecalis SF105
10 reactions and 15 genes.

- Water + Lactose 6-phosphate <=> 6-Phospho-D-galactose + D-glucose in the cytosol. 6-phospho-beta-galactosidase (EC 3.2.1.85), no gene assigned.
- Water + Lactose 6-phosphate <=> 6-Phospho-D-galactose + beta D-glucose in the cytosol. 6-phospho-beta-galactosidase (EC 3.2.1.85), encoded by UM9_RS06445.
- 6-Phospho-D-galactose <=> D-Tagatose 6-phosphate in the cytosol. galactose-6-phosphate isomerase (EC 5.3.1.26), encoded by UM9_RS06415 or UM9_RS06420.
- Water + Lactose => D-Galactose + D-glucose in the cytosol. b-galactosidase (EC 3.2.1.23), encoded by UM9_RS15430.
- ATP + D-Galactose => ADP + D-galactopyranose 1-phosphate + proton in the cytosol. Galactokinase (EC 2.7.1.6), encoded by UM9_RS12075.
- D-galactopyranose 1-phosphate + proton + UTP <=> Diphosphate + UDP-D-galactose(2-) in the cytosol. Galactose-1-Phosphate Uridylyltransferase (EC 2.7.7.10, 2.7.7.64), encoded by UM9_RS12085 or UM9_RS19550.
- UDPglucose <=> UDP-D-galactose(2-) in the cytosol. UDPglucose 4-Epimerase (EC 5.1.3.2), encoded by UM9_RS09705 or UM9_RS16775 or UM9_RS12080 or UM9_RS19555.
- D-galactopyranose 1-phosphate + UDPglucose <=> D-Glucose 1-phosphate + UDP-D-galactose(2-) in the cytosol. UDPglucose-Hexose-1-Phosphate Uridylyltransferase (EC 2.7.7.12), no gene assigned.
- D-Glucose 1-phosphate + proton + UTP <=> Diphosphate + UDPglucose in the cytosol. UTP-Glucose-1-Phosphate Uridylyltransferase (EC 2.7.7.9), encoded by UM9_RS15155.
- D-Tagatose 1,6-biphosphate <=> Dihydroxyacetone phosphate + Glyceraldehyde 3-phosphate in the cytosol. Tagatose-bisphosphate aldolase (EC 4.1.2.40), encoded by UM9_RS15440 or UM9_RS06430 or UM9_RS09985.